# beta-Alanine metabolism - Pantoea ananatis LMG 20103
KEGG pathway pam00410
Organism: Pantoea ananatis LMG 20103 (Prokaryotes > Bacteria > Enterobacteria > Pantoea)
Derived from the reference map by orthology, which does not show that the pathway is active here.
Class: Metabolism > Metabolism of other amino acids

[Reactions]
- Propenoyl-CoA <=> 3-Hydroxypropionyl-CoA. 3-Hydroxypropionyl-CoA <=> Propenoyl-CoA + H2O (R03045, EC 4.2.1.17). Catalysed by 3-hydroxyacyl-CoA dehydrogenase / enoyl-CoA hydratase / 3-hydroxybutyryl-CoA epimerase: fadJ (PANA_2693); 3-hydroxyacyl-CoA dehydrogenase / enoyl-CoA hydratase / 3-hydroxybutyryl-CoA epimerase / enoyl-CoA isomerase: fadB (PANA_0201).
- 3-Oxopropanoate => Acetyl-CoA. 3-Oxopropanoate + CoA + NAD+ <=> Acetyl-CoA + CO2 + NADH + H+ (R00705, EC 1.2.1.18, 1.2.1.27). Catalysed by malonate-semialdehyde dehydrogenase (acetylating) / methylmalonate-semialdehyde dehydrogenase: mmsA (PANA_3741).
- 3-Oxopropanoate => Acetyl-CoA. 3-Oxopropanoate + CoA + NADP+ <=> Acetyl-CoA + CO2 + NADPH + H+ (R00706, EC 1.2.1.18). Catalysed by malonate-semialdehyde dehydrogenase (acetylating) / methylmalonate-semialdehyde dehydrogenase: mmsA.
- beta-Alanine <=> 3-Oxopropanoate. beta-Alanine + 2-Oxoglutarate <=> 3-Oxopropanoate + L-Glutamate (R00908, EC 2.6.1.19). Catalysed by 4-aminobutyrate aminotransferase: puuE (PANA_2648); 4-aminobutyrate aminotransferase / (S)-3-amino-2-methylpropionate transaminase / 5-aminovalerate transaminase: gabT (PANA_2404).
- beta-Alanine => Pantothenate. ATP + (R)-Pantoate + beta-Alanine <=> AMP + Diphosphate + Pantothenate (R02473, EC 6.3.2.1). Catalysed by pantoate--beta-alanine ligase: panC (PANA_0765).
- L-Aspartate => beta-Alanine. L-Aspartate <=> beta-Alanine + CO2 (R00489, EC 4.1.1.11). Catalysed by aspartate 1-decarboxylase: panD (PANA_0764).
- 3-Aminopropanal => beta-Alanine. 3-Aminopropanal + NAD+ + H2O <=> beta-Alanine + NADH + H+ (R00904, EC 1.2.1.3). Catalysed by aldehyde dehydrogenase (NAD+): betB (PANA_2415), aldA (PANA_1940).
- 4-Aminobutyraldehyde => 4-Aminobutanoate. 4-Aminobutyraldehyde + NAD+ + H2O <=> 4-Aminobutanoate + NADH + H+ (R02549, EC 1.2.1.3). Catalysed by aldehyde dehydrogenase (NAD+): betB, aldA.

[Compounds on the reference map, across all species]
Acetyl-CoA; L-Aspartate; Malonyl-CoA; beta-Alanine; Propanoyl-CoA; Uracil; L-Histidine; 3-Oxopropanoate; Spermidine; 4-Aminobutanoate; Malonate; Carnosine; 5,6-Dihydrouracil; 4-Aminobutyraldehyde; Spermine; Propynoate; Pantothenate; Propenoyl-CoA; 1,3-Diaminopropane; 3-Hydroxypropanoate; N-Acetyl-beta-alanine; beta-Alanyl-N(pi)-methyl-L-histidine; beta-Alanyl-CoA; 3-Ureidopropionate; D-4'-Phosphopantothenate; Quinolinate; beta-Alanyl-L-arginine; beta-Alanyl-L-lysine; 3-Aminopropanal; 3-Hydroxypropionyl-CoA; beta-Nitropropanoate; 3-Aminopropiononitrile

[Related pathways]
- Fatty acid biosynthesis; Pyrimidine metabolism; Alanine, aspartate and glutamate metabolism; Arginine and proline metabolism; Cyanoamino acid metabolism; Propanoate metabolism; Pantothenate and CoA biosynthesis
